Purine and Pyrimidine Biosynthesis in Lactococcus cremoris subsp. cremoris MG1363
Subsystem of iNF517_standlized (Lactobacillus_reuteri_MM41A_GEM), a genome-scale metabolic model of Lactococcus cremoris subsp. cremoris MG1363. It holds 21 reactions and 27 genes.
The model file names no subsystems; reactions are grouped by the subsystem or pathway that their identifiers have in BiGG, VMH, KEGG or MetaCyc, so a group may be only a fragment of its pathway.

reaction | equation | compartment | EC | gene rule | PMID
Aspartate carbamoyltransferase | L-Aspartate + Carbamoyl phosphate => N-Carbamoyl-L-aspartate + H+ + Phosphate | cytosol | 2.1.3.2 | LLMG_RS04560 | -
Dihydroorotase | (S)-Dihydroorotate + H2O <=> N-Carbamoyl-L-aspartate + H+ | cytosol | 3.5.2.3 | LLMG_RS07600 | -
CTP synthase (glutamine) | ATP + L-Glutamine + H2O + UTP => ADP + CTP + L-Glutamate + 2 H+ + Phosphate | cytosol | 6.3.4.2 | LLMG_RS02375 | -
Dihydoorotic acid dehydrogenase  irreversible | (S)-Dihydroorotate + O2 <=> Hydrogen peroxide + Orotate | cytosol | 1.3.99.11 | (LLMG_RS05610 and LLMG_RS05615) or LLMG_RS04850 | -
Orotate phosphoribosyltransferase | Orotidine 5'-phosphate + Diphosphate <=> Orotate + 5-Phospho-alpha-D-ribose 1-diphosphate | cytosol | 2.4.2.10 | LLMG_RS07605 | -
Glutamine phosphoribosyldiphosphate amidotransferase | L-Glutamine + H2O + 5-Phospho-alpha-D-ribose 1-diphosphate => L-Glutamate + Diphosphate + 5-Phospho-beta-D-ribosylamine | cytosol | 2.4.2.14 | LLMG_RS04970 | -
Phosphoribosylglycinamide synthase | ATP + Glycine + 5-Phospho-beta-D-ribosylamine => ADP + N1-(5-Phospho-D-ribosyl)glycinamide + H+ + Phosphate | cytosol | 6.3.4.13 | LLMG_RS05075 | -
Phosphoribosylglycinamide formyltransferase | 10-Formyltetrahydrofolate + N1-(5-Phospho-D-ribosyl)glycinamide <=> N2-Formyl-N1-(5-phospho-D-ribosyl)glycinamide + H+ + 5,6,7,8-Tetrahydrofolate | cytosol | 2.1.2.2 | LLMG_RS05025 | -
Phosphoribosylaminoimidazolecarboxamide formyltransferase | 10-Formyltetrahydrofolate + 5-Amino-1-(5-Phospho-D-ribosyl)imidazole-4-carboxamide <=> 5-Formamido-1-(5-phospho-D-ribosyl)imidazole-4-carboxamide + 5,6,7,8-Tetrahydrofolate | cytosol | 2.1.2.3 | LLMG_RS05055 | -
IMP cyclohydrolase | H2O + IMP <=> 5-Formamido-1-(5-phospho-D-ribosyl)imidazole-4-carboxamide | cytosol | 2.1.2.3, 3.5.4.10 | LLMG_RS05055 | -
Orotidine-5'-phosphate decarboxylase | H+ + Orotidine 5'-phosphate => CO2 + UMP | cytosol | 4.1.1.23 | LLMG_RS05620 | -
Phosphoribosylaminoimidazole synthetase | ATP + 2-(Formamido)-N1-(5-phospho-D-ribosyl)acetamidine => ADP + 5-amino-1-(5-phospho-D-ribosyl)imidazole + H+ + Phosphate | cytosol | 6.3.3.1 | LLMG_RS05020 | -
Phosphoribosylaminoimidazolesuccinocarboxamide synthase | 5-amino-1-(5-phospho-D-ribosyl)imidazole-4-carboxylate + L-Aspartate + ATP <=> (S)-2-[5-Amino-1-(5-phospho-D-ribosyl)imidazole-4-carboxamido]succinate + ADP + H+ + Phosphate | cytosol | 6.3.2.6 | LLMG_RS04950 | -
Adenylosuccinate lyase | (S)-2-[5-Amino-1-(5-phospho-D-ribosyl)imidazole-4-carboxamido]succinate => 5-Amino-1-(5-Phospho-D-ribosyl)imidazole-4-carboxamide + Fumarate | cytosol | 4.3.2.2 | LLMG_RS04040 | -
YUMP synthetase | Alpha-D-Ribose 5-phosphate + Uracil <=> H2O + Pseudouridine 5 phosphate | cytosol | - | LLMG_RS02350 or LLMG_RS07220 or llmg_2518 or LLMG_RS01970 or LLMG_RS07670 or LLMG_RS12010 or LLMG_RS06045 | -
Adenylsuccinate lyase | N6-(1,2-Dicarboxyethyl)-AMP => AMP + Fumarate | cytosol | 4.3.2.2 | LLMG_RS04040 | -
Adenylosuccinate synthase | L-Aspartate + GTP + IMP => N6-(1,2-Dicarboxyethyl)-AMP + GDP + 2 H+ + Phosphate | cytosol | 6.3.4.4 | LLMG_RS11055 | -
Guanylate kinase  GMPdATP | DATP + GMP <=> DADP + GDP | cytosol | 2.7.4.8 | LLMG_RS10780 | -
GMP reductase | GMP + 2 H+ + NADPH => IMP + NADP+ + Ammonium | cytosol | 1.7.1.7 | LLMG_RS07130 | -
IMP dehydrogenase | H2O + IMP + NAD+ => H+ + NADH + Xanthosine 5'-phosphate | cytosol | 1.1.1.205 | LLMG_RS01210 | -
GMP synthase | ATP + L-Glutamine + H2O + Xanthosine 5'-phosphate => AMP + L-Glutamate + GMP + 2 H+ + Diphosphate | cytosol | 6.3.5.2 | LLMG_RS05125 | -

Genes: LLMG_RS04040, LLMG_RS11055, LLMG_RS05055, LLMG_RS04560, LLMG_RS02375, LLMG_RS05610, LLMG_RS05615, LLMG_RS04850, LLMG_RS07600, LLMG_RS05025, LLMG_RS10780, LLMG_RS04970, LLMG_RS07130, LLMG_RS05125, LLMG_RS01210, LLMG_RS05620, LLMG_RS07605, LLMG_RS05075, LLMG_RS05020, LLMG_RS04950, LLMG_RS02350, LLMG_RS07220, llmg_2518, LLMG_RS01970, LLMG_RS07670, LLMG_RS12010, LLMG_RS06045